Cardiolipin Biosynthesis CL(12:0/12:0/i-12:0/a-21:0) (SMP0189265)

Organism: Homo sapiens
Category: Metabolite Pathway / Metabolic

Summary:
Cardiolipin (CL) is an important component of the inner mitochondrial membrane where it constitutes about 20% of the total lipid composition. It is essential for the optimal function of numerous enzymes that are involved in mitochondrial energy metabolism (Wikipedia). Cardiolipin biosynthesis occurs mainly in the mitochondria, but there also exists an alternative synthesis route for CDP-diacylglycerol that takes place in the endoplasmic reticulum. This second route may supplement this pathway. All membrane-localized enzymes are coloured dark green in the image. First, dihydroxyacetone phosphate (or glycerone phosphate) from glycolysis is used by the cytosolic enzyme glycerol-3-phosphate dehydrogenase [NAD(+)] to synthesize sn-glycerol 3-phosphate. Second, the mitochondrial outer membrane enzyme glycerol-3-phosphate acyltransferase esterifies an acyl-group to the sn-1 position of sn-glycerol 3-phosphate to form 1-acyl-sn-glycerol 3-phosphate (lysophosphatidic acid or LPA). Third, the enzyme 1-acyl-sn-glycerol-3-phosphate acyltransferase converts LPA into phosphatidic acid (PA or 1,2-diacyl-sn-glycerol 3-phosphate) by esterifying an acyl-group to the sn-2 position of the glycerol backbone. PA is then transferred to the inner mitochondrial membrane to continue cardiolipin synthesis. Fourth, magnesium-dependent phosphatidate cytidylyltransferase catalyzes the conversion of PA into CDP-diacylglycerol. Fifth, CDP-diacylglycerol--glycerol-3-phosphate 3-phosphatidyltransferase synthesizes phosphatidylglycerophosphate (PGP). Sixth, phosphatidylglycerophosphatase and protein-tyrosine phosphatase dephosphorylates PGP to form phosphatidylglycerol (PG). Last, cardiolipin synthase catalyzes the synthesis of cardiolipin by transferring a phosphatidyl group from a second CDP-diacylglycerol to PG. It requires a divalent metal cation cofactor.

Proteins:
Glycerol-3-phosphate dehydrogenase [NAD(+)], cytoplasmic (GPD1, P21695); 1-Acyl-sn-glycerol-3-phosphate acyltransferase epsilon (AGPAT5, Q9NUQ2); Phosphatidate cytidylyltransferase 2 (CDS2, O95674); CDP-diacylglycerol--glycerol-3-phosphate 3-phosphatidyltransferase, mitochondrial (PGS1, Q32NB8); Phosphatidylglycerophosphatase and protein-tyrosine phosphatase 1 (PTPMT1, Q8WUK0); Cardiolipin synthase (CRLS1, Q9UJA2); Glycerol-3-phosphate acyltransferase

Genes in the diagram:
GPAM

Metabolites:
CDP-DG(12:0/12:0); CDP-DG(i-12:0/a-21:0); Coenzyme A; Cytidine monophosphate; Cytidine triphosphate; Dihydroxyacetone phosphate; Glycerol 3-phosphate; Hydrogen Ion; Lauroyl-CoA; LysoPA(12:0/0:0); NAD; NADH; PA(12:0/12:0); PG(16:0/16:0); PGP(12:0/12:0); Phosphate; Pyrophosphate; Water

Reactions among these elements:
1. Dihydroxyacetone phosphate + NADH => Glycerol 3-phosphate + NAD; catalyst: Glycerol-3-phosphate dehydrogenase [NAD(+)], cytoplasmic (GPD1)
2. Lauroyl-CoA + Glycerol 3-phosphate => Coenzyme A + LysoPA(12:0/0:0); catalyst: Glycerol-3-phosphate acyltransferase (GPAM), glycerol-3-phosphate acyltransferase
3. LysoPA(12:0/0:0) + Lauroyl-CoA => Coenzyme A + PA(12:0/12:0); catalyst: 1-Acyl-sn-glycerol-3-phosphate acyltransferase epsilon

References:
PMID 16678169, PMID 21173190, PMID 22409430, PMID 16460752, PMID 24549054, PMID 7772607, PMID 14702039, PMID 17974005